Glycerophospholipid metabolism in Salmonella enterica subsp enterica serovar Agona str 22 H 04 (part 1 of 2)
Subsystem of AGORA2 Salmonella enterica subsp enterica serovar Agona str 22 H 04, a genome-scale metabolic model of Salmonella enterica subsp enterica serovar Agona str 22 H 04, version 2.01. It holds 206 reactions and 68 genes.

- 2-Acyl-1-(1-Alkenyl)-Sn-Glycero-3-Phosphate + Water <=> 1-Alkenyl-2-acylglycerol + 2 proton + hydrogenphosphate in the cytosol. 2-Acyl-1-(1-alkenyl)-sn-glycero-3-phosphate hydrolase, encoded by WP_000830109.1.
- 1-Alkenyl-2-acylglycerol + CDPcholine <=> Choline plasmalogen + CMP + proton in the cytosol. CDPcholine:1-alkenyl-2-acylglycerol cholinephosphotransferase, encoded by WP_000040012.1.
- 1-alkyl 2-acylglycerol + CDPcholine <=> 1-alkyl 2-acylglycerol 3-phosphocholine + CMP + Water + proton in the cytosol. 1-Alkyl-2-acylglycerol: choline phosphotransferase, encoded by WP_000052221.1.
- 1-alkyl-sn-glycerol 3-phosphate(1-) + Acetyl-CoA + proton <=> 2-Acetyl-1-alkyl-sn-glycero-3-phosphate + Coenzyme A in the cytosol. Acetyl-CoA:1-alkyl-sn-glycero-3-phosphate 2-O-acetyltransferase, encoded by WP_001263885.1 or SA22_RS20760.
- 14-methyl-hexa-decanoyl-ACP + Coenzyme A <=> acyl carrier protein + fa12coa,Anteiso-C17:0 CoA Anteisoheptadecanoyl-CoA in the cytosol. 14-methyl-hexa-decanoyl-ACP[acyl-carrier-protein] transferase (EC 2.3.1.180), encoded by SA22_RS21295.
- 2-methylbutanoyl-CoA(4-) + acyl carrier protein <=> 2-methylbutanoyl-ACP,2-methylbutyryl-ACP + Coenzyme A in the cytosol. 2-methylbutanoyl-CoA[acyl-carrier-protein] transferase (EC 2.3.1.180), encoded by SA22_RS21295.
- 12-methyl-tetra-decanoyl-ACP + Coenzyme A <=> acyl carrier protein + fa4coa,Anteiso-C15:0 CoA Anteisopentadecanoyl-CoA in the cytosol. 12-methyl-tetra-decanoyl-ACP[acyl-carrier-protein] transferase (EC 2.3.1.180), encoded by SA22_RS21295.
- acyl carrier protein + isobutyryl-CoA(4-) <=> 2-methylpropionyl-ACP,isobutyryl-ACP + Coenzyme A in the cytosol. 2-methylpropionyl-CoA[acyl-carrier-protein] transferase (EC 2.3.1.180), encoded by SA22_RS21295.
- 14-methyl-pentadecanoyl-ACP + Coenzyme A <=> acyl carrier protein + fa6coa,Iso-C16:0 CoA Isohexadecanoyl-CoA in the cytosol. 14-methyl-pentadecanoyl-ACP[acyl-carrier-protein] transferase (EC 2.3.1.180), encoded by SA22_RS21295.
- 15-methyl-hexa-decanoyl-ACP + Coenzyme A <=> acyl carrier protein + fa11coa, Iso-C17:0 CoA Isoheptadecanoyl-CoA in the cytosol. 15-methyl-hexa-decanoyl-ACP[acyl-carrier-protein] transferase (EC 2.3.1.180), encoded by SA22_RS21295.
- 13-methyl-tetra-decanoyl-ACP + Coenzyme A <=> acyl carrier protein + fa3coa,Iso-C15:0 CoA Isopentadecanoyl-CoA in the cytosol. 13-methyl-tetra-decanoyl-ACP[acyl-carrier-protein] transferase (EC 2.3.1.180), encoded by SA22_RS21295.
- 12-methyl-tridecanoyl-ACP + Coenzyme A <=> acyl carrier protein + fa1coa,Iso-C14:0 CoA Isotetradecanoyl-CoA in the cytosol. 12-methyl-tridecanoyl-ACP[acyl-carrier-protein] transferase (EC 2.3.1.180), encoded by SA22_RS21295.
- acyl carrier protein + Isovaleryl-CoA <=> 3-methylbutanoyl-ACP,isovaleryl-ACP + Coenzyme A in the cytosol. 3-methylbutanoyl-CoA[acyl-carrier-protein] transferase (EC 2.3.1.180), encoded by SA22_RS21295.
- Coenzyme A + Palmitoyl-ACP (n-C16:0ACP) <=> acyl carrier protein + Palmitoyl-CoA (n-C16:0CoA) in the cytosol. hexadecanoyl-ACP[acyl-carrier-protein] transferase (EC 2.3.1.180), encoded by SA22_RS21295.
- Coenzyme A + Octadecanoyl-ACP (n-C18:0ACP) <=> acyl carrier protein + Stearoyl-CoA (n-C18:0CoA) in the cytosol. stearyl-ACP[acyl-carrier-protein] transferase (EC 2.3.1.180), encoded by SA22_RS21295.
- Coenzyme A + Myristoyl-ACP (n-C14:0ACP) <=> acyl carrier protein + Tetradecanoyl-CoA (n-C14:0CoA) in the cytosol. tetradecanoyl-ACP[acyl-carrier-protein] transferase (EC 2.3.1.180), encoded by SA22_RS21295.
- 1-tetradecanoyl-sn-glycerol 3-phosphate + Tetradecanoyl-CoA (n-C14:0CoA) => Coenzyme A + 1,2-ditetradecanoyl-sn-glycerol 3-phosphate in the cytosol. myristoyl-1-acylglycerol-3-phosphate O-acyltransferase (EC 2.3.1.51), encoded by WP_000965730.1 or SA22_RS28410.
- CTP + proton + 1,2-ditetradecanoyl-sn-glycerol 3-phosphate => CDP-1,2-ditetradecanoylglycerol + Diphosphate in the cytosol. CDP-diacylglycerol synthetase (n-C14:0) (EC 2.7.7.41), encoded by WP_000922422.1 or SA22_RS27140.
- CDP-1,2-ditetradecanoylglycerol + Water => CMP + 2 proton + 1,2-ditetradecanoyl-sn-glycerol 3-phosphate in the cytosol. CDP-Diacylglycerol pyrophostatase (n-C14:0) (EC 3.6.1.26), encoded by SA22_RS23660 or WP_000750756.1.
- CDP-1,2-ditetradecanoylglycerol + Glycerol 3-phosphate => CMP + proton + Phosphatidylglycerophosphate (ditetradecanoyl, n-C14:0) in the cytosol. Phosphatidylglycerol synthase (n-C14:0) (EC 2.7.8.5), encoded by WP_001160192.1 or SA22_RS16435.
- Water + Phosphatidylglycerophosphate (ditetradecanoyl, n-C14:0) => Phosphatidylglycerol (ditetradecanoyl, n-C14:0) + hydrogenphosphate in the cytosol. phosphatidylglycerol phosphate phosphatase (n-C14:0) (EC 3.1.3.27), encoded by (SA22_RS10300 or WP_000154063.1) or (SA22_RS18365 or WP_000948651.1).
- 2 Phosphatidylglycerol (ditetradecanoyl, n-C14:0) <=> cardiolipin (tetratetradecanoyl, n-C14:0) + Glycerol in the cytosol. myristoyl-cardiolipin synthase (EC 2.7.8.-), encoded by SA22_RS18220 or SA22_RS14980.
- 2 Phosphatidylglycerol (dihexadecanoyl, n-C16:0) <=> cardiolipin (tetrahexadecanoyl, n-C16:0) + Glycerol in the cytosol. palmitoyl-cardiolipin synthase (EC 2.7.8.-), encoded by SA22_RS18220 or SA22_RS14980.
- 2 Phosphatidylglycerol (dioctadecanoyl, n-C18:0) <=> cardiolipin (tetraoctadecanoyl, n-C18:0) + Glycerol in the cytosol. stearoyl-cardiolipin synthase (EC 2.7.8.-), encoded by SA22_RS14980 or SA22_RS18220.
- 2 Phosphatidylglycerol (12-methyl-tetradecanoyl, anteiso-C15) <=> cardiolipin (12-methyl-tetradecanoyl, anteiso-C15) + Glycerol in the cytosol. anteisopentadecanoyl-cardiolipin synthase (EC 2.7.8.-), encoded by SA22_RS18220 or SA22_RS14980.
- 2 Phosphatidylglycerol (14-methyl-hexadecanoyl, anteiso-C17) <=> cardiolipin (14-methyl-hexadecanoyl, anteiso-C17) + Glycerol in the cytosol. anteisoheptadecanoyl-cardiolipin synthase (EC 2.7.8.-), encoded by SA22_RS14980 or SA22_RS18220.
- 2 Phosphatidylglycerol (12-methyltridecanoyl, iso-C14) <=> cardiolipin (12-methyl-tridecanoyl, iso-C14) + Glycerol in the cytosol. isotetradecanoyl-cardiolipin synthase (EC 2.7.8.-), encoded by SA22_RS18220 or SA22_RS14980.
- 2 Phosphatidylglycerol (13-methyltetradecanoyl, iso-C15) <=> cardiolipin (13-methyl-tetradecanoyl, iso-C15) + Glycerol in the cytosol. isopentadecanoyl-cardiolipin synthase (EC 2.7.8.-), encoded by SA22_RS18220 or SA22_RS14980.
- 2 Phosphatidylglycerol (14-methylpentadecanoyl, iso-C16) <=> cardiolipin (14-methyl-pentadecanoyl, iso-C16) + Glycerol in the cytosol. isohexadecanoyl-cardiolipin synthase (EC 2.7.8.-), encoded by SA22_RS14980 or SA22_RS18220.
- 2 Phosphatidylglycerol (15-methyl-hexadecanoyl, iso-C17) <=> cardiolipin (15-methyl-hexadecanoyl, iso-C17) + Glycerol in the cytosol. isoheptadecanoyl-cardiolipin synthase (EC 2.7.8.-), encoded by SA22_RS14980 or SA22_RS18220.
- Glycerol + Nicotinamide adenine dinucleotide => glycerone + proton + Nicotinamide adenine dinucleotide - reduced in the cytosol. Glycerol dehydrogenase (EC 1.1.1.6), encoded by (SA22_RS11140 or SA22_RS23880 or WP_000258843.1 or SA22_RS12045 or WP_000374043.1) or (SA22_RS11140 or SA22_RS12045 or WP_000258843.1 or SA22_RS23880 or WP_000374043.1).
- ATP + Glycerol => ADP + Glycerol 3-phosphate + proton in the cytosol. Glycerol Kinase (EC 2.7.1.30), encoded by WP_000136808.1 or SA22_RS23765.
- Dodecanoyl-ACP (n-C12:0ACP) + Glycerol 3-phosphate => 1-acyl-sn-glycerol 3-phosphate(2-) + acyl carrier protein in the cytosol. glycerol-3-phosphate acyltransferase (C12:0) (EC 2.3.1.15), encoded by (SA22_RS17615 or WP_001272784.1) or (SA22_RS26905 and SA22_RS21305).
- 1-acyl-sn-glycerol 3-phosphate(2-) + Dodecanoyl-ACP (n-C12:0ACP) => acyl carrier protein + 1,2-didodecanoyl-sn-glycerol 3-phosphate in the cytosol. 1-tetradecanoyl-sn-glycerol 3-phosphate O-acyltransferase (n-C12:0) (EC 2.3.1.51), encoded by WP_000965730.1 or SA22_RS28410.
- CTP + proton + 1,2-didodecanoyl-sn-glycerol 3-phosphate => CDP-1,2-didodecanoylglycerol + Diphosphate in the cytosol. CDP-diacylglycerol synthetase (n-C12:0) (EC 2.7.7.41), encoded by SA22_RS27140 or WP_000922422.1.
- CDP-1,2-didodecanoylglycerol + Water => CMP + 2 proton + 1,2-didodecanoyl-sn-glycerol 3-phosphate in the cytosol. CDP-Diacylglycerol pyrophostatase (n-C12:0) (EC 3.6.1.26), encoded by WP_000750756.1 or SA22_RS23660.
- CDP-1,2-didodecanoylglycerol + Glycerol 3-phosphate => CMP + proton + Phosphatidylglycerophosphate (didodecanoyl, n-C12:0) in the cytosol. Phosphatidylglycerol synthase (n-C12:0) (EC 2.7.8.5), encoded by WP_001160192.1 or SA22_RS16435.
- Water + Phosphatidylglycerophosphate (didodecanoyl, n-C12:0) => Phosphatidylglycerol (didodecanoyl, n-C12:0) + hydrogenphosphate in the cytosol. phosphatidylglycerol phosphate phosphatase (n-C14:0) (EC 3.1.3.27), encoded by (WP_000154063.1 or SA22_RS10300) or (SA22_RS18365 or WP_000948651.1).
- CDP-1,2-didodecanoylglycerol + L-serine => CMP + proton + phosphatidylserine (didodecanoyl, n-C12:0) in the cytosol. Phosphatidylserine syntase (n-C12:0) (EC 2.7.8.8), encoded by SA22_RS24370.
- proton + phosphatidylserine (didodecanoyl, n-C12:0) => Carbon dioxide + phosphatidylethanolamine (didodecanoyl, n-C12:0) in the cytosol. Phosphatidylserine decarboxylase (n-C12:0) (EC 4.1.1.65), encoded by SA22_RS19630.
- 1-acyl-sn-glycerol 3-phosphate(2-) + Water => laurate + Glycerol 3-phosphate + proton in the cytosol. Lysophospholipase L1 (2-acylglycerophosphotidate, n-C12:0) (EC 3.1.1.5), encoded by SA22_RS25905 or WP_000487685.1.
- Glycerol 3-phosphate + Myristoyl-ACP (n-C14:0ACP) => 1-tetradecanoyl-sn-glycerol 3-phosphate + acyl carrier protein in the cytosol. glycerol-3-phosphate acyltransferase (C14:0) (EC 2.3.1.15), encoded by (WP_001272784.1 or SA22_RS17615) or (SA22_RS21305 and SA22_RS26905).
- 1-tetradecanoyl-sn-glycerol 3-phosphate + Myristoyl-ACP (n-C14:0ACP) => acyl carrier protein + 1,2-ditetradecanoyl-sn-glycerol 3-phosphate in the cytosol. 1-tetradecanoyl-sn-glycerol 3-phosphate O-acyltransferase (n-C14:0) (EC 2.3.1.51), encoded by SA22_RS28410 or WP_000965730.1.
- 1-tetradecanoyl-sn-glycerol 3-phosphate + Water => Glycerol 3-phosphate + proton + tetradecanoate (n-C14:0) in the cytosol. Lysophospholipase L1 (2-acylglycerophosphotidate, n-C14:0) (EC 3.1.1.5), encoded by SA22_RS25905 or WP_000487685.1.
- Glycerol 3-phosphate + cis-tetradec-7-enoyl-[acyl-carrier protein] (n-C14:1) => 1-tetradec-7-enoyl-sn-glycerol 3-phosphate + acyl carrier protein in the cytosol. glycerol-3-phosphate acyltransferase (C14:1) (EC 2.3.1.15), encoded by (WP_001272784.1 or SA22_RS17615) or (SA22_RS26905 and SA22_RS21305).
- 1-tetradec-7-enoyl-sn-glycerol 3-phosphate + cis-tetradec-7-enoyl-[acyl-carrier protein] (n-C14:1) => acyl carrier protein + 1,2-ditetradec-7-enoyl-sn-glycerol 3-phosphate in the cytosol. 1-tetradec-7-enoyl-sn-glycerol 3-phosphate O-acyltransferase (n-C14:1) (EC 2.3.1.51), encoded by SA22_RS28410 or WP_000965730.1.
- CTP + proton + 1,2-ditetradec-7-enoyl-sn-glycerol 3-phosphate => CDP-1,2-ditetradec-7-enoylglycerol + Diphosphate in the cytosol. CDP-diacylglycerol synthetase (n-C14:1) (EC 2.7.7.41), encoded by WP_000922422.1 or SA22_RS27140.
- CDP-1,2-ditetradec-7-enoylglycerol + Water => CMP + 2 proton + 1,2-ditetradec-7-enoyl-sn-glycerol 3-phosphate in the cytosol. CDP-Diacylglycerol pyrophostatase (n-C14:1) (EC 3.6.1.26), encoded by SA22_RS23660 or WP_000750756.1.
- CDP-1,2-ditetradec-7-enoylglycerol + Glycerol 3-phosphate => CMP + proton + Phosphatidylglycerophosphate (ditetradec-7-enoyl, n-C14:1) in the cytosol. Phosphatidylglycerol synthase (n-C14:1) (EC 2.7.8.5), encoded by SA22_RS16435 or WP_001160192.1.
- Water + Phosphatidylglycerophosphate (ditetradec-7-enoyl, n-C14:1) => Phosphatidylglycerol (ditetradec-7-enoyl, n-C14:1) + hydrogenphosphate in the cytosol. phosphatidylglycerol phosphate phosphatase (n-C14:1) (EC 3.1.3.27), encoded by (SA22_RS10300 or WP_000154063.1) or (WP_000948651.1 or SA22_RS18365).
- CDP-1,2-ditetradec-7-enoylglycerol + L-serine => CMP + proton + phosphatidylserine (ditetradec-7-enoyl, n-C14:1) in the cytosol. Phosphatidylserine syntase (n-C14:1) (EC 2.7.8.8), encoded by SA22_RS24370.
- proton + phosphatidylserine (ditetradec-7-enoyl, n-C14:1) => Carbon dioxide + phosphatidylethanolamine (ditetradec-7-enoyl, n-C14:1) in the cytosol. Phosphatidylserine decarboxylase (n-C14:1) (EC 4.1.1.65), encoded by SA22_RS19630.
- 1-tetradec-7-enoyl-sn-glycerol 3-phosphate + Water => Glycerol 3-phosphate + proton + tetradecenoate (n-C14:1) in the cytosol. Lysophospholipase L1 (2-acylglycerophosphotidate, n-C14:1) (EC 3.1.1.5), encoded by SA22_RS25905 or WP_000487685.1.
- Glycerol 3-phosphate + Palmitoyl-ACP (n-C16:0ACP) => 1-hexadecanoyl-sn-glycerol 3-phosphate + acyl carrier protein in the cytosol. glycerol-3-phosphate acyltransferase (C16:0) (EC 2.3.1.15), encoded by (SA22_RS17615 or WP_001272784.1) or (SA22_RS21305 and SA22_RS26905).
- 1-hexadecanoyl-sn-glycerol 3-phosphate + Palmitoyl-CoA (n-C16:0CoA) => Coenzyme A + 1,2-dihexadecanoyl-sn-glycerol 3-phosphate in the cytosol. palmitoyl-1-acylglycerol-3-phosphate O-acyltransferase (EC 2.3.1.51), encoded by WP_000965730.1 or SA22_RS28410.
- CTP + proton + 1,2-dihexadecanoyl-sn-glycerol 3-phosphate => CDP-1,2-dihexadecanoylglycerol + Diphosphate in the cytosol. CDP-diacylglycerol synthetase (n-C16:0) (EC 2.7.7.41), encoded by SA22_RS27140 or WP_000922422.1.
- CDP-1,2-dihexadecanoylglycerol + Water => CMP + 2 proton + 1,2-dihexadecanoyl-sn-glycerol 3-phosphate in the cytosol. CDP-Diacylglycerol pyrophostatase (n-C16:0) (EC 3.6.1.26), encoded by SA22_RS23660 or WP_000750756.1.
- CDP-1,2-dihexadecanoylglycerol + Glycerol 3-phosphate => CMP + proton + Phosphatidylglycerophosphate (dihexadecanoyl, n-C16:0) in the cytosol. Phosphatidylglycerol synthase (n-C16:0) (EC 2.7.8.5), encoded by SA22_RS16435 or WP_001160192.1.
- Water + Phosphatidylglycerophosphate (dihexadecanoyl, n-C16:0) => Phosphatidylglycerol (dihexadecanoyl, n-C16:0) + hydrogenphosphate in the cytosol. phosphatidylglycerol phosphate phosphatase (n-C16:0) (EC 3.1.3.27), encoded by (WP_000154063.1 or SA22_RS10300) or (SA22_RS18365 or WP_000948651.1).
- CDP-1,2-dihexadecanoylglycerol + L-serine => CMP + proton + phosphatidylserine (dihexadecanoyl, n-C16:0) in the cytosol. Phosphatidylserine syntase (n-C16:0) (EC 2.7.8.8), encoded by SA22_RS24370.
- proton + phosphatidylserine (dihexadecanoyl, n-C16:0) => Carbon dioxide + phosphatidylethanolamine (dihexadecanoyl, n-C16:0) in the cytosol. Phosphatidylserine decarboxylase (n-C16:0) (EC 4.1.1.65), encoded by SA22_RS19630.
- 1-hexadecanoyl-sn-glycerol 3-phosphate + Palmitoyl-ACP (n-C16:0ACP) => acyl carrier protein + 1,2-dihexadecanoyl-sn-glycerol 3-phosphate in the cytosol. 1-hexadecanoyl-sn-glycerol 3-phosphate O-acyltransferase (n-C16:0) (EC 2.3.1.51), encoded by SA22_RS28410 or WP_000965730.1.
- 1-hexadecanoyl-sn-glycerol 3-phosphate + Water => Glycerol 3-phosphate + proton + Hexadecanoate (n-C16:0) in the cytosol. Lysophospholipase L1 (2-acylglycerophosphotidate, n-C16:0) (EC 3.1.1.5), encoded by WP_000487685.1 or SA22_RS25905.
- Glycerol 3-phosphate + cis-hexadec-9-enoyl-[acyl-carrier protein] (n-C16:1) => 1-hexadec-9-enoyl-sn-glycerol 3-phosphate + acyl carrier protein in the cytosol. glycerol-3-phosphate acyltransferase (C16:1) (EC 2.3.1.15), encoded by (WP_001272784.1 or SA22_RS17615) or (SA22_RS21305 and SA22_RS26905).
- 1-hexadec-9-enoyl-sn-glycerol 3-phosphate + cis-hexadec-9-enoyl-[acyl-carrier protein] (n-C16:1) => acyl carrier protein + 1,2-dihexadec-9-enoyl-sn-glycerol 3-phosphate in the cytosol. 1-hexadec-7-enoyl-sn-glycerol 3-phosphate O-acyltransferase (n-C16:1) (EC 2.3.1.51), encoded by WP_000965730.1 or SA22_RS28410.
- CTP + proton + 1,2-dihexadec-9-enoyl-sn-glycerol 3-phosphate => CDP-1,2-dihexadec-9-enoylglycerol + Diphosphate in the cytosol. CDP-diacylglycerol synthetase (n-C16:1) (EC 2.7.7.41), encoded by WP_000922422.1 or SA22_RS27140.
- CDP-1,2-dihexadec-9-enoylglycerol + Water => CMP + 2 proton + 1,2-dihexadec-9-enoyl-sn-glycerol 3-phosphate in the cytosol. CDP-Diacylglycerol pyrophostatase (n-C16:1) (EC 3.6.1.26), encoded by SA22_RS23660 or WP_000750756.1.
- CDP-1,2-dihexadec-9-enoylglycerol + Glycerol 3-phosphate => CMP + proton + Phosphatidylglycerophosphate (dihexadec-9-enoyl, n-C16:1) in the cytosol. Phosphatidylglycerol synthase (n-C16:1) (EC 2.7.8.5), encoded by SA22_RS16435 or WP_001160192.1.
- Water + Phosphatidylglycerophosphate (dihexadec-9-enoyl, n-C16:1) => Phosphatidylglycerol (dihexadec-9-enoyl, n-C16:1) + hydrogenphosphate in the cytosol. phosphatidylglycerol phosphate phosphatase (n-C16:1) (EC 3.1.3.27), encoded by (SA22_RS10300 or WP_000154063.1) or (SA22_RS18365 or WP_000948651.1).
- CDP-1,2-dihexadec-9-enoylglycerol + L-serine => CMP + proton + phosphatidylserine (dihexadec-9-enoyl, n-C16:1) in the cytosol. Phosphatidylserine syntase (n-C16:1) (EC 2.7.8.8), encoded by SA22_RS24370.
- proton + phosphatidylserine (dihexadec-9-enoyl, n-C16:1) => Carbon dioxide + phosphatidylethanolamine (dihexadec-9enoyl, n-C16:1) in the cytosol. Phosphatidylserine decarboxylase (n-C16:1) (EC 4.1.1.65), encoded by SA22_RS19630.
- 1-hexadec-9-enoyl-sn-glycerol 3-phosphate + Water => Glycerol 3-phosphate + proton + Hexadecenoate (n-C16:1) in the cytosol. Lysophospholipase L1 (2-acylglycerophosphotidate, n-C16:1) (EC 3.1.1.5), encoded by SA22_RS25905 or WP_000487685.1.
- Glycerol 3-phosphate + Octadecanoyl-ACP (n-C18:0ACP) => 1-octadecanoyl-sn-glycerol 3-phosphate + acyl carrier protein in the cytosol. glycerol-3-phosphate acyltransferase (C18:0) (EC 2.3.1.15), encoded by (WP_001272784.1 or SA22_RS17615) or (SA22_RS26905 and SA22_RS21305).
- 1-octadecanoyl-sn-glycerol 3-phosphate + Stearoyl-CoA (n-C18:0CoA) => Coenzyme A + 1,2-dioctadecanoyl-sn-glycerol 3-phosphate in the cytosol. stearoyl-1-acylglycerol-3-phosphate O-acyltransferase (EC 2.3.1.51), encoded by SA22_RS28410 or WP_000965730.1.
- CTP + proton + 1,2-dioctadecanoyl-sn-glycerol 3-phosphate => CDP-1,2-dioctadecanoylglycerol + Diphosphate in the cytosol. CDP-diacylglycerol synthetase (n-C18:0) (EC 2.7.7.41), encoded by WP_000922422.1 or SA22_RS27140.
- CDP-1,2-dioctadecanoylglycerol + Water => CMP + 2 proton + 1,2-dioctadecanoyl-sn-glycerol 3-phosphate in the cytosol. CDP-Diacylglycerol pyrophostatase (n-C18:0) (EC 3.6.1.26), encoded by WP_000750756.1 or SA22_RS23660.
- CDP-1,2-dioctadecanoylglycerol + Glycerol 3-phosphate => CMP + proton + Phosphatidylglycerophosphate (dioctadecanoyl, n-C18:0) in the cytosol. Phosphatidylglycerol synthase (n-C18:0) (EC 2.7.8.5), encoded by SA22_RS16435 or WP_001160192.1.
- Water + Phosphatidylglycerophosphate (dioctadecanoyl, n-C18:0) => Phosphatidylglycerol (dioctadecanoyl, n-C18:0) + hydrogenphosphate in the cytosol. phosphatidylglycerol phosphate phosphatase (n-C18:0) (EC 3.1.3.27), encoded by (WP_000154063.1 or SA22_RS10300) or (WP_000948651.1 or SA22_RS18365).
- CDP-1,2-dioctadecanoylglycerol + L-serine => CMP + proton + phosphatidylserine (dioctadecanoyl, n-C18:0) in the cytosol. Phosphatidylserine syntase (n-C18:0) (EC 2.7.8.8), encoded by SA22_RS24370.
- proton + phosphatidylserine (dioctadecanoyl, n-C18:0) => Carbon dioxide + phosphatidylethanolamine (dioctadecanoyl, n-C18:0) in the cytosol. Phosphatidylserine decarboxylase (n-C18:0) (EC 4.1.1.65), encoded by SA22_RS19630.
- 1-octadecanoyl-sn-glycerol 3-phosphate + Octadecanoyl-ACP (n-C18:0ACP) => acyl carrier protein + 1,2-dioctadecanoyl-sn-glycerol 3-phosphate in the cytosol. 1-octadecanoyl-sn-glycerol 3-phosphate O-acyltransferase (n-C18:0) (EC 2.3.1.51), encoded by WP_000965730.1 or SA22_RS28410.
- 1-octadecanoyl-sn-glycerol 3-phosphate + Water => Glycerol 3-phosphate + proton + octadecanoate (n-C18:0) in the cytosol. Lysophospholipase L1 (2-acylglycerophosphotidate, n-C18:0) (EC 3.1.1.5), encoded by WP_000487685.1 or SA22_RS25905.
- Glycerol 3-phosphate + cis-octadec-11-enoyl-[acyl-carrier protein] (n-C18:1) => 1-octadec-11-enoyl-sn-glycerol 3-phosphate + acyl carrier protein in the cytosol. glycerol-3-phosphate acyltransferase (C18:1) (EC 2.3.1.15), encoded by (SA22_RS17615 or WP_001272784.1) or (SA22_RS26905 and SA22_RS21305).
- 1-octadec-11-enoyl-sn-glycerol 3-phosphate + cis-octadec-11-enoyl-[acyl-carrier protein] (n-C18:1) => acyl carrier protein + 1,2-dioctadec-11-enoyl-sn-glycerol 3-phosphate in the cytosol. 1-octadec-7-enoyl-sn-glycerol 3-phosphate O-acyltransferase (n-C18:1) (EC 2.3.1.51), encoded by SA22_RS28410 or WP_000965730.1.
- CTP + proton + 1,2-dioctadec-11-enoyl-sn-glycerol 3-phosphate => CDP-1,2-dioctadec-11-enoylglycerol + Diphosphate in the cytosol. CDP-diacylglycerol synthetase (n-C18:1) (EC 2.7.7.41), encoded by SA22_RS27140 or WP_000922422.1.
- CDP-1,2-dioctadec-11-enoylglycerol + Water => CMP + 2 proton + 1,2-dioctadec-11-enoyl-sn-glycerol 3-phosphate in the cytosol. CDP-Diacylglycerol pyrophostatase (n-C18:1) (EC 3.6.1.26), encoded by SA22_RS23660 or WP_000750756.1.
- CDP-1,2-dioctadec-11-enoylglycerol + Glycerol 3-phosphate => CMP + proton + Phosphatidylglycerophosphate (dioctadec-11-enoyl, n-C18:1) in the cytosol. Phosphatidylglycerol synthase (n-C18:1) (EC 2.7.8.5), encoded by WP_001160192.1 or SA22_RS16435.
- Water + Phosphatidylglycerophosphate (dioctadec-11-enoyl, n-C18:1) => Phosphatidylglycerol (dioctadec-11-enoyl, n-C18:1) + hydrogenphosphate in the cytosol. phosphatidylglycerol phosphate phosphatase (n-C18:1) (EC 3.1.3.27), encoded by (WP_000154063.1 or SA22_RS10300) or (SA22_RS18365 or WP_000948651.1).
- CDP-1,2-dioctadec-11-enoylglycerol + L-serine => CMP + proton + phosphatidylserine (dioctadec-11-enoyl, n-C18:1) in the cytosol. Phosphatidylserine syntase (n-C18:1) (EC 2.7.8.8), encoded by SA22_RS24370.
- proton + phosphatidylserine (dioctadec-11-enoyl, n-C18:1) => Carbon dioxide + phosphatidylethanolamine (dioctadec-11-enoyl, n-C18:1) in the cytosol. Phosphatidylserine decarboxylase (n-C18:1) (EC 4.1.1.65), encoded by SA22_RS19630.
- 1-octadec-11-enoyl-sn-glycerol 3-phosphate + Water => Glycerol 3-phosphate + proton + octadecenoate (n-C18:1) in the cytosol. Lysophospholipase L1 (2-acylglycerophosphotidate, n-C18:1) (EC 3.1.1.5), encoded by SA22_RS25905 or WP_000487685.1.
- fa4coa,Anteiso-C15:0 CoA Anteisopentadecanoyl-CoA + Glycerol 3-phosphate + proton => 1-anteisopentadecanoyl-sn-glycerol 3-phosphate (12-methyl-tetradecanoyl, anteiso-C15) + Coenzyme A in the cytosol. anteisopentadecanoyl-glycerol-3-phosphate O-acyltransferase (EC 2.3.1.15), encoded by (SA22_RS17615 or WP_001272784.1) or (SA22_RS21305 and SA22_RS26905).
- 1-anteisopentadecanoyl-sn-glycerol 3-phosphate (12-methyl-tetradecanoyl, anteiso-C15) + fa4coa,Anteiso-C15:0 CoA Anteisopentadecanoyl-CoA => Coenzyme A + proton + 1,2-dianteisopentadecanoyl-sn-glycerol 3-phosphate (12-methyl-tetradecanoyl, anteiso-C15) in the cytosol. anteisopentadecanoyl-1-acylglycerol-3-phosphate O-acyltransferase (EC 2.3.1.51), encoded by SA22_RS28410 or WP_000965730.1.
- CTP + proton + 1,2-dianteisopentadecanoyl-sn-glycerol 3-phosphate (12-methyl-tetradecanoyl, anteiso-C15) => CDP-1,2-dianteisopentadecanoylglycerol (12-methyl-tetradecanoyl, anteiso-C15) + Diphosphate in the cytosol. anteisopentadecanoyl-phosphatidate cytidylyltransferase (EC 2.7.7.41), encoded by SA22_RS27140 or WP_000922422.1.
- CDP-1,2-dianteisopentadecanoylglycerol (12-methyl-tetradecanoyl, anteiso-C15) + Glycerol 3-phosphate => CMP + proton + Phosphatidylglycerophosphate (12-methyl-tetradecanoyl, anteiso-C15) in the cytosol. anteisopentadecanoyl-CDPdiacylglycerolsn-glycerol-3-phosphate 3-phosphatidyltransferase (EC 2.7.8.5), encoded by WP_001160192.1 or SA22_RS16435.
- Water + Phosphatidylglycerophosphate (12-methyl-tetradecanoyl, anteiso-C15) => Phosphatidylglycerol (12-methyl-tetradecanoyl, anteiso-C15) + hydrogenphosphate in the cytosol. anteisopentadecanoyl-Phosphatidylglycerophosphate phosphohydrolase (EC 3.1.3.27), encoded by (SA22_RS10300 or WP_000154063.1) or (WP_000948651.1 or SA22_RS18365).
- CDP-1,2-dianteisopentadecanoylglycerol (12-methyl-tetradecanoyl, anteiso-C15) + L-serine => CMP + proton + Phosphatidylserine (12-methyl-tetradecanoyl, anteiso-C15) in the cytosol. anteisopentadecanoyl-CDPdiacylglycerol-serine O-phosphatidyltransferase (EC 2.7.8.8), encoded by SA22_RS24370.
- proton + Phosphatidylserine (12-methyl-tetradecanoyl, anteiso-C15) => Carbon dioxide + Phosphatidylethanolamine (12-methyl-tetradecanoyl, anteiso-C15) in the cytosol. anteisopentadecanoyl-phosphatidylserine decarboxylase (EC 4.1.1.65), encoded by SA22_RS19630.
- fa12coa,Anteiso-C17:0 CoA Anteisoheptadecanoyl-CoA + Glycerol 3-phosphate => 1-anteisoheptadecanoyl-sn-glycerol 3-phosphate (14-methyl-hexadecanoyl, anteiso-C17) + Coenzyme A in the cytosol. anteisoheptadecanoyl-glycerol-3-phosphate O-acyltransferase (EC 2.3.1.15), encoded by (WP_001272784.1 or SA22_RS17615) or (SA22_RS26905 and SA22_RS21305).
- 1-anteisoheptadecanoyl-sn-glycerol 3-phosphate (14-methyl-hexadecanoyl, anteiso-C17) + fa12coa,Anteiso-C17:0 CoA Anteisoheptadecanoyl-CoA => Coenzyme A + 1,2-dianteisoheptadecanoyl-sn-glycerol 3-phosphate (14-methyl-hexadecanoyl, anteiso-C17) in the cytosol. anteisoheptadecanoyl-1-acylglycerol-3-phosphate O-acyltransferase (EC 2.3.1.51), encoded by WP_000965730.1 or SA22_RS28410.
- CTP + proton + 1,2-dianteisoheptadecanoyl-sn-glycerol 3-phosphate (14-methyl-hexadecanoyl, anteiso-C17) => CDP-1,2-dianteisoheptadecanoylglycerol (14-methyl-hexadecanoyl, anteiso-C17) + Diphosphate in the cytosol. anteisoheptadecanoyl-phosphatidate cytidylyltransferase (EC 2.7.7.41), encoded by SA22_RS27140 or WP_000922422.1.
- CDP-1,2-dianteisoheptadecanoylglycerol (14-methyl-hexadecanoyl, anteiso-C17) + Glycerol 3-phosphate => CMP + proton + Phosphatidylglycerophosphate (14-methyl-hexadecanoyl, anteiso-C17) in the cytosol. anteisoheptadecanoyl-CDPdiacylglycerolsn-glycerol-3-phosphate 3-phosphatidyltransferase (EC 2.7.8.5), encoded by SA22_RS16435 or WP_001160192.1.
- Water + Phosphatidylglycerophosphate (14-methyl-hexadecanoyl, anteiso-C17) => Phosphatidylglycerol (14-methyl-hexadecanoyl, anteiso-C17) + hydrogenphosphate in the cytosol. anteisoheptadecanoyl-Phosphatidylglycerophosphate phosphohydrolase (EC 3.1.3.27), encoded by (SA22_RS10300 or WP_000154063.1) or (WP_000948651.1 or SA22_RS18365).
- CDP-1,2-dianteisoheptadecanoylglycerol (14-methyl-hexadecanoyl, anteiso-C17) + L-serine => CMP + proton + Phosphatidylserine (14-methyl-hexadecanoyl, anteiso-C17) in the cytosol. anteisoheptadecanoyl-CDPdiacylglycerol-serine O-phosphatidyltransferase (EC 2.7.8.8), encoded by SA22_RS24370.
- proton + Phosphatidylserine (14-methyl-hexadecanoyl, anteiso-C17) => Carbon dioxide + Phosphatidylethanolamine (14-methyl-hexadecanoyl, anteiso-C17) in the cytosol. anteisoheptadecanoyl-phosphatidylserine decarboxylase (EC 4.1.1.65), encoded by SA22_RS19630.